Butanoate metabolism in Saccharomyces cerevisiae S288C
Subsystem of The Consensus Genome-Scale Metabolic Model of Yeast (hongzhonglu/digital_cell_course), a genome-scale metabolic model of Saccharomyces cerevisiae S288C. It holds 6 reactions and 5 genes.

- (R,R)-2,3-butanediol + NAD <=> (R)-acetoin + H+ + NADH in the cytoplasm. (R,R)-butanediol dehydrogenase (EC 1.1.1.4), encoded by BDH1. KEGG R02946; MetaNetX MNXR107844.
- 2 acetaldehyde => (R)-acetoin in the cytoplasm. acetaldehyde condensation (EC 4.1.1.-, 4.1.1.1, 4.1.1.43, 4.1.1.74), encoded by PDC6 or PDC1 or PDC5. PMID 12902239. MetaNetX MNXR95211.
- H+ + NADH + diacetyl => (R)-acetoin + NAD in the cytoplasm. (R)-Acetoin:NAD+ oxidoreductase (EC 1.1.1.303), encoded by BDH2. KEGG R02855; MetaNetX MNXR95419. added after new annotation (PR #142) | rxnDirection curated (PR #227)
- NAD [nucleus] + (R)-acetoin [nucleus] <=> H+ [cytoplasm] + diacetyl [nucleus] + NADH [nucleus]. Probable diacetyl reductase [(R)-acetoin forming] 2 (EC 1.1.1.303), encoded by BDH2. KEGG R02855; MetaNetX MNXR95419. added after new annotation (PR #142)
- ATP + coenzyme A + acetoacetate => acetoacetyl-CoA + AMP + diphosphate in the cytoplasm. Acetoacetate:CoA ligase (AMP-forming) (EC 6.2.1.16), no gene assigned. KEGG R01357; MetaNetX MNXR95136. added after the Biolog update (PR #149); rhea:16117;acetoacetate_C Source
- NAD + meso-2,3-butanediol <=> H+ + NADH + acetoin in the cytoplasm. meso-2,3-butanediol dehydrogenase (EC 1.1.1.-), encoded by BDH2 or BDH1. KEGG R10504; MetaNetX MNXR195390. New rxns from databases curation (PR #304)